A KEGG organism pathway
Organism: Paenibacillus polymyxa SQR-21 (Prokaryotes > Bacteria > Bacilli > Paenibacillus)
Projected from a reference pathway through KEGG orthologs, so not all of it need apply to this organism.

Reactions
- Catechol => 2-Hydroxymuconate semialdehyde. Catechol + Oxygen <=> 2-Hydroxymuconate semialdehyde (R00816, EC 1.13.11.2). Catalysed by catechol 2,3-dioxygenase: PPSQR21_025980.
- Acetaldehyde => Acetyl-CoA. Acetaldehyde + CoA + NAD+ <=> Acetyl-CoA + NADH + H+ (R00228, EC 1.2.1.10). Catalysed by acetaldehyde dehydrogenase / alcohol dehydrogenase: PPSQR21_030310.
- 4-Methylcatechol => 2-Hydroxy-5-methyl-cis,cis-muconic semialdehyde. 4-Methylcatechol + Oxygen <=> 2-Hydroxy-5-methyl-cis,cis-muconic semialdehyde (R05295, EC 1.13.11.2). Catalysed by catechol 2,3-dioxygenase: PPSQR21_025980.
- 2-Carboxy-2,5-dihydro-5-oxofuran-2-acetate => 2-Oxo-2,3-dihydrofuran-5-acetate. 2-Carboxy-2,5-dihydro-5-oxofuran-2-acetate <=> 2-Oxo-2,3-dihydrofuran-5-acetate + CO2 (R03470, EC 4.1.1.44). Catalysed by 4-carboxymuconolactone decarboxylase: PPSQR21_017090.
- 2,3-Dihydroxytoluene => 2-Hydroxy-6-keto-2,4-heptadienoate. 2,3-Dihydroxytoluene + Oxygen <=> 2-Hydroxy-6-keto-2,4-heptadienoate (R04089, EC 1.13.11.2). Catalysed by catechol 2,3-dioxygenase: PPSQR21_025980.
- Phenol => 4-Hydroxybenzoate. 4-Hydroxybenzoate <=> Phenol + CO2 (R01238, EC 4.1.1.61). Catalysed by vanillate/4-hydroxybenzoate decarboxylase subunit C: ubiD (PPSQR21_003880); flavin prenyltransferase: ubiX (PPSQR21_003870), PPSQR21_029070; vanillate/4-hydroxybenzoate decarboxylase subunit D: PPSQR21_003890.
- 3-Vinylcatechol => 2-Hydroxy-6-oxoocta-2,4,7-trienoate. 3-Vinylcatechol + Oxygen <=> 2-Hydroxy-6-oxoocta-2,4,7-trienoate (R05404, EC 1.13.11.2). Catalysed by catechol 2,3-dioxygenase: PPSQR21_025980.
- 1-Hydroxymethylnaphthalene => 1-Naphthaldehyde. 1-Hydroxymethylnaphthalene + NAD+ <=> 1-Naphthaldehyde + NADH + H+ (R06917, EC 1.1.1.1). Catalysed by S-(hydroxymethyl)glutathione dehydrogenase / alcohol dehydrogenase: PPSQR21_050400; acetaldehyde dehydrogenase / alcohol dehydrogenase: PPSQR21_030310; alcohol dehydrogenase, propanol-preferring: adhP (PPSQR21_002870), PPSQR21_025320.
- (2-Naphthyl)methanol => 2-Naphthaldehyde. (2-Naphthyl)methanol + NAD+ <=> 2-Naphthaldehyde + NADH + H+ (R06927, EC 1.1.1.1). Catalysed by S-(hydroxymethyl)glutathione dehydrogenase / alcohol dehydrogenase: PPSQR21_050400; acetaldehyde dehydrogenase / alcohol dehydrogenase: PPSQR21_030310; alcohol dehydrogenase, propanol-preferring: adhP, PPSQR21_025320.

This pathway is Degradation of aromatic compounds - Paenibacillus polymyxa SQR-21.
KEGG pathway ppq01220
Class: Pathway map
